One subsystem of Gut microbiome atlas model msp_0169, a genome-scale metabolic model of Roseburia sp. CAG:197 (metagenomic species pangenome msp_0169): 42 reactions.
The model file names no subsystems; reactions are grouped by the subsystem or pathway that their identifiers have in BiGG, VMH, KEGG or MetaCyc, so a group may be only a fragment of its pathway.

1. Cytidine-5'-monophosphate phosphoribo(deoxyribo)hydrolase, EC 3.2.2.10
   H2O + CMP <=> ribose-5-phosphate + Cytosine  (cytosol)

2. Cytidine-5'-monophosphate phosphohydrolase, EC 3.1.3.5, 3.1.3.5
   H2O + CMP => Phosphate + H+ + Cytidine  (cytosol)

3. ATP:cytidine 5'-phosphotransferase, EC 2.7.1.48
   ATP + Cytidine => ADP + CMP  (cytosol)

4. UTP:cytidine 5'-phosphotransferase, EC 2.7.1.48
   UTP + Cytidine => UDP + CMP  (cytosol)

5. GTP:cytidine 5'-phosphotransferase, EC 2.7.1.48
   GTP + Cytidine => GDP + CMP  (cytosol)

6. ITP:cytidine 5'-phosphotransferase, EC 2.7.1.48
   ITP + Cytidine => CMP + IDP  (cytosol)

7. Cytidine aminohydrolase, EC 3.5.4.5
   H2O + H+ + Cytidine => NH3 + Uridine  (cytosol)

8. ATP:uridine 5'-phosphotransferase, EC 2.7.1.48
   ATP + Uridine => ADP + UMP  (cytosol)

9. ATP:nucleoside-phosphate phosphotransferase, EC 2.7.4.4, 2.7.4.14, 2.7.4.22, 2.7.4.-
   ATP + UMP <=> ADP + UDP  (cytosol)

10. Uridine 5'-monophosphate phosphohydrolase, EC 3.1.3.5, 3.1.3.5
   H2O + UMP => Phosphate + H+ + Uridine  (cytosol)

11. UTP:uridine 5'-phosphotransferase, EC 2.7.1.48
   UTP + Uridine => UDP + UMP  (cytosol)

12. Orotidine-5'-phosphate carboxy-lyase, EC 4.1.1.23
   H+ + Orotidylic acid <=> CO2 + UMP  (cytosol)

13. GTP:uridine 5'-phosphotransferase, EC 2.7.1.48
   GTP + Uridine => GDP + UMP  (cytosol)

14. ITP:uridine 5'-phosphotransferase, EC 2.7.1.48
   ITP + Uridine => IDP + UMP  (cytosol)

15. Uridine:orthophosphate ribosyltransferase, EC 2.4.2.2, 2.4.2.3
   Phosphate + H+ + Uridine <=> Uracil + Ribose 1-phosphate  (cytosol)

16. UMP:pyrophosphate phosphoribosyltransferase, EC 2.4.2.9
   Uracil + PRPP => PPi + UMP  (cytosol)

17. deoxyuridine:orthophosphate 2-deoxy-D-ribosyltransferase, EC 2.4.2.1, 2.4.2.4, 2.4.2.23, 2.4.2.2
   Phosphate + H+ + Deoxyuridine <=> Uracil + deoxyribose-1-phosphate  (cytosol)

18. dGTP:uridine 5'-phosphotransferase, EC 2.7.1.48
   dGTP + Uridine => UMP + dGDP  (cytosol)

19. dUTP:uridine 5'-phosphotransferase, EC 2.7.1.48
   Uridine + dUTP => UMP + dUDP  (cytosol)

20. dGTP:cytidine 5'-phosphotransferase, EC 2.7.1.48
   dGTP + Cytidine => CMP + dGDP  (cytosol)

21. dUTP:cytidine 5'-phosphotransferase, EC 2.7.1.48
   dUTP + Cytidine => CMP + dUDP  (cytosol)

22. ATP:CMP phosphotransferase, EC 2.7.4.14
   ATP + CMP <=> ADP + CDP  (cytosol)

23. Carbon-dioxide:L-glutamine amido-ligase (ADP-forming,, EC 6.3.5.5
   H2O + 2 ATP + L-Glutamine + H2CO3 => 2 ADP + Phosphate + L-Glutamate + H+ + Carbamoylphosphate  (cytosol)

24. Carbamoyl-phosphate:L-aspartate carbamoyltransferase, EC 2.1.3.2
   L-Aspartate + Carbamoylphosphate => Phosphate + 2 H+ + N-Carbamoyl-L-aspartate  (cytosol)

25. (S)-Dihydroorotate amidohydrolase, EC 3.5.2.3
   H2O + S-Dihydroorotate <=> H+ + N-Carbamoyl-L-aspartate  (cytosol)

26. P1,P4-Bis(5'-nucleosyl)-tetraphosphate nucleotidohydrolase, EC 3.6.1.17
   H2O + UppppU => UTP + UMP  (cytosol)

27. UTP:ammonia ligase(ADP-forming), EC 6.3.4.2
   ATP + NH3 + UTP <=> ADP + Phosphate + CTP + 2 H+  (cytosol)

28. UTP:ammonia ligase(ADP-forming), EC 6.3.4.2
   H2O + ATP + L-Glutamine + UTP => ADP + Phosphate + L-Glutamate + CTP + 2 H+  (cytosol)

29. Ribonucleotide reductase: UTP, EC 1.17.4.2
   UTP + trdrd => H2O + dUTP + trdox  (cytosol)

30. dUTP nucleotidohydrolase, EC 3.6.1.19, 3.6.1.23
   H2O + dUTP => PPi + dUMP  (cytosol)

31. 5'-nucleotidase (dUMP), EC 3.1.3.5, 3.1.3.5
   H2O + dUMP => Phosphate + H+ + Deoxyuridine  (cytosol)

32. ATP:deoxyuridine 5'-phosphotransferase, EC 2.7.1.21
   ATP + Deoxyuridine => ADP + dUMP  (cytosol)

33. (S)-Dihydroorotate:(acceptor) oxidoreductase, EC 1.3.1.14, 1.3.99.11, 1.3.3.2
   NADH + H+ + Orotate => NAD + S-Dihydroorotate  (cytosol)

34. Orotidine-5'-phosphate:pyrophosphate phosphoribosyltransferase, EC 2.4.2.10
   PRPP + Orotate => PPi + Orotidylic acid  (cytosol)

35. ATP:dTMP phosphotransferase, EC 2.7.4.12, 2.7.4.9
   ATP + dTMP <=> ADP + dTDP  (cytosol)

36. Deoxycytidine aminohydrolase, EC 3.5.4.14, 3.5.4.5
   H2O + H+ + Deoxycytidine => NH3 + Deoxyuridine  (cytosol)

37. 2',3'-Cyclic UMP 3'-nucleotidohydrolase, EC 3.1.4.16
   H2O + 2',3'-Cyclic UMP => 3'-UMP  (cytosol)

38. Uridine 3'-monophosphate phosphohydrolase, EC 3.1.3.6
   H2O + 3'-UMP => Phosphate + H+ + Uridine  (cytosol)

39. 2',3'-Cyclic CMP 3'-nucleotidohydrolase, EC 3.1.4.16
   H2O + 2',3'-Cyclic CMP => 3'-CMP  (cytosol)

40. Cytidine 3'-phosphate phosphohydrolase, EC 3.1.3.6
   H2O + 3'-CMP => Phosphate + H+ + Cytidine  (cytosol)

41. TRDR, EC 1.6.4.5, 1.8.1.9
   NADP + trdrd => NADPH + H+ + trdox  (cytosol)

42. 2'-Deoxyuridine 5'-diphosphate:oxidized-thioredoxin, EC 1.17.4.1
   UDP + trdrd => H2O + dUDP + trdox  (cytosol)

Subsystem: Pyrimidine metabolism